Path2Models BMID000000140492: Vitamin B6 metabolism
Organism: Prochlorococcus marinus (strain MIT 9313)
8 reactions and 4 genes.
The model assigns no subsystems; reactions are grouped by the KEGG pathway of their KEGG reaction, so a group may be only a fragment of its pathway. Arrows are two-way because the pipeline did not curate directions.

1. Pyridoxamine:oxygen oxidoreductase (deaminating) (MNXR14875_i), EC 1.4.3.5
   H2O + dioxygen + pyridoxaminium(1+) ⇌ NH4(+) + hydrogen peroxide + pyridoxal  (intracellular)
   Genes: PMT2199

2. Pyridoxamine-5'-phosphate:oxygen oxidoreductase (deaminating) (MNXR4532_i), EC 1.4.3.5
   H2O + pyridoxamine 5'-phosphate(1-) + dioxygen ⇌ NH4(+) + pyridoxal 5'-phosphate + hydrogen peroxide  (intracellular)
   Genes: PMT2199

3. Pyridoxine 5-phosphate:oxygen oxidoreductase (MNXR4138_i), EC 1.4.3.5
   dioxygen + pyridoxine 5'-phosphate(2-) ⇌ pyridoxal 5'-phosphate + hydrogen peroxide  (intracellular)
   Genes: PMT2199

4. Pyridoxine:oxygen oxidoreductase (deaminating) (MNXR4540_i), EC 1.1.3.12, 1.4.3.5
   dioxygen + pyridoxine ⇌ hydrogen peroxide + pyridoxal  (intracellular)
   Genes: PMT2199

5. Pyridoxine:NADP+ 4-oxidoreductase (MNXR6914_i), EC 1.1.1.65
   H(+) + pyridoxal + NADPH ⇌ pyridoxine + NADP(+)  (intracellular)
   Genes: PMT2199

6. NAD-dependent threonine 4-phosphate dehydrogenase (MNXR56517_i), EC 1.1.1.262
   2 H(+) + NADH(2-) + (2S)-2-amino-3-oxo-4-(phosphonatooxy)butanoate ⇌ 4-(phosphonooxy)-L-threonine + NAD(+)  (intracellular)
   Genes: PMT0033

7. O-Phospho-4-hydroxy-L-threonine phospho-lyase (adding water) (MNXR239_i), EC 4.2.3.1
   H2O + 4-(phosphonooxy)-L-threonine ⇌ 4-hydroxy-L-threonine + phosphate  (intracellular)
   Genes: PMT2274

8. pyridoxine 5'-phosphate synthase (MNXR8716_i), EC 2.6.99.2
   H(+) + 2 H2O + pyridoxine 5'-phosphate(2-) + phosphate ⇌ 3-ammonio-2-oxopropyl phosphate(1-) + 1-deoxy-D-xylulose 5-phosphate(2-)  (intracellular)
   Genes: PMT1091